Path2Models BMID000000141327: D-Glutamine and D-glutamate metabolism
Organism: Enterobacter aerogenes (strain ATCC 13048 / DSM 30053 / JCM 1235 / KCTC 2190 / NBRC 13534 / NCIMB 10102 / NCTC 10006)
7 reactions and 20 genes.
The model assigns no subsystems; reactions are grouped by the KEGG pathway of their KEGG reaction, so a group may be only a fragment of its pathway. Arrows are two-way because the pipeline did not curate directions.

reaction | equation | compartment | EC | gene rule | PMID
MNXR32746_i: L-Glutamine amidohydrolase | H2O + L-glutamine zwitterion <=> NH4(+) + L-glutamate | intracellular | 1.4.1.13, 1.4.7.1, 3.5.1.2, 3.5.1.38, 4.3.3.6, 6.3.5.4, 6.3.5.5 | EAE_18625 or EAE_07350 or MetaCyc_GHNA_2853_MONOMER or MetaCyc_GHNA_910_MONOMER or MetaCyc_GHNA_911_MONOMER or MetaCyc_GHNA_2240_MONOMER or MetaCyc_GHNA_2241_MONOMER or MetaCyc_GHNA_3791_MONOMER | -
MNXR32818_i: L-glutamate:NAD+ oxidoreductase (deaminating) | H2O + NAD(+) + L-glutamate <=> H(+) + NADH(2-) + NH4(+) + 2-oxoglutarate | intracellular | 1.4.1.2, 1.4.1.3, 1.4.1.4 | EAE_20410 or EAE_21655 or EAE_04490 or EAE_04495 or EAE_15240 | -
MNXR33333_i: L-Glutamate:NADP+ oxidoreductase (deaminating) | H2O + NADP(+) + L-glutamate <=> H(+) + NH4(+) + 2-oxoglutarate + NADPH | intracellular | 1.4.1.13, 1.4.1.2, 1.4.1.3, 1.4.1.4 | EAE_20410 or EAE_21655 or EAE_04490 or EAE_04495 or EAE_15240 or MetaCyc_GHNA_910_MONOMER or MetaCyc_GHNA_911_MONOMER or MetaCyc_GHNA_4393_MONOMER | -
MNXR6613_i: D-Glutamine amidohydrolase | NH4(+) + D-glutamate <=> D-glutamine + H2O | intracellular | 3.5.1.2, 3.5.1.35, 3.5.1.38 | EAE_18625 | -
MNXR31606_i: glutamate racemase | L-glutamate <=> D-glutamate | intracellular | 5.1.1.3 | EAE_07690 or MetaCyc_GHNA_1556_MONOMER | -
MNXR5205_i: UDP-N-acetylmuramoyl-L-alanine:D-glutamate ligase(ADP-forming) | H(+) + ADP + phosphate + UDP-N-acetylmuramoyl-L-alanyl-D-glutamate(4-) <=> UDP-N-acetylmuramoyl-L-alaninate(3-) + ATP + D-glutamate | intracellular | 6.3.2.9 | EAE_11250 or MetaCyc_GHNA_2294_MONOMER | -
MNXR55986_i: UDP-N-acetylmuramate:L-alanine ligase (ADP-forming) | H(+) + UDP-N-acetylmuramoyl-L-alaninate(3-) + ADP + phosphate <=> ATP + L-alanine zwitterion + UDP-N-acetyl-alpha-D-muramate | intracellular | 6.3.2.8 | EAE_11265 or MetaCyc_GHNA_2297_MONOMER | -